Pathway: Vancomycin resistance - Yersinia pestis D106004
KEGG pathway ypd01502
Organism: Yersinia pestis D106004 (Prokaryotes > Bacteria > Enterobacteria > Yersinia)
Projected from a reference pathway through KEGG orthologs, so not all of it need apply to this organism.
Class: Human Diseases > Drug resistance: antimicrobial

[Genes]
* ddl (YPD4_0487): D-alanylalanine synthetase [K01921; EC 6.3.2.4]
* alr (YPD4_0281): alanine racemase [K01775; EC 5.1.1.1]
* murF (YPD4_0481): UDP-N-acetylmuramoylalanyl-D-glutamyl-2,6-diamino pimelate--D-alanyl-D-alanyl ligase [K01929; EC 6.3.2.10]
* mraY (YPD4_0482): phospho-N-acetylmuramoyl-pentapeptide-transferase [K01000; EC 2.7.8.13]
* murG (YPD4_0485): N-acetylglucosaminyl transferase [K02563; EC 2.4.1.227]
